# Streptomycin biosynthesis - Pseudomonas aeruginosa PAO1-VE13
KEGG pathway paev00521
Organism: Pseudomonas aeruginosa PAO1-VE13 (Prokaryotes > Bacteria > other Gammaproteobacteria > Pseudomonas)
The steps and any description are KEGG's general ones. This genome's genes are matched to them by orthology.
Class: Metabolism > Biosynthesis of other secondary metabolites

dTDP-L-Rha biosynthesis, Glc-1P => dTDP-L-Rha (module M00793, complete in this genome)
Step 1: D-Glucose 1-phosphate => dTDP-glucose. dTTP + D-Glucose 1-phosphate <=> Diphosphate + dTDP-glucose (R02328, EC 2.7.7.24). Catalysed by glucose-1-phosphate thymidylyltransferase: rfbA (N297_5340).
Step 2: dTDP-glucose => dTDP-4-oxo-6-deoxy-D-glucose. dTDP-glucose <=> dTDP-4-oxo-6-deoxy-D-glucose + H2O (R06513, EC 4.2.1.46). Catalysed by dTDP-glucose 4,6-dehydratase: rfbB (N297_5338).
Step 3: dTDP-4-oxo-6-deoxy-D-glucose <=> dTDP-4-dehydro-beta-L-rhamnose (R06514, EC 5.1.3.13). Catalysed by dTDP-4-dehydrorhamnose 3,5-epimerase: rfbC (N297_5341).
Step 4: dTDP-4-dehydro-beta-L-rhamnose => dTDP-L-rhamnose. dTDP-L-rhamnose + NADP+ <=> dTDP-4-dehydro-beta-L-rhamnose + NADPH + H+ (R02777, EC 1.1.1.133). Catalysed by dTDP-4-dehydrorhamnose reductase: N297_4199, rfbD (N297_5339).

Further reactions
D-Glucose 1-phosphate <=> D-Glucose 6-phosphate (R08639, EC 5.4.2.2). Catalysed by phosphomannomutase / phosphoglucomutase: algC (N297_5502).
1D-myo-Inositol 3-phosphate => myo-Inositol. 1D-myo-Inositol 3-phosphate + H2O <=> myo-Inositol + Orthophosphate (R01187, EC 3.1.3.25). Catalysed by myo-inositol-1(or 4)-monophosphatase: N297_3943.
D-Glucose => D-Glucose 6-phosphate. ATP + D-Glucose <=> ADP + D-Glucose 6-phosphate (R00299, EC 2.7.1.2). Catalysed by glucokinase: glk (N297_3304).

Modules complete in this genome
dTDP-L-Rha biosynthesis, Glc-1P => dTDP-L-Rha (M00793)
